lane122s000544_bin.1.s (franciscozorrilla/soil_auxo): Murein Recycling
Organism: an organism or community that the file does not name
27 reactions and 14 genes.
The model file names no subsystems; reactions are grouped by the subsystem or pathway that their identifiers have in BiGG, VMH, KEGG or MetaCyc, so a group may be only a fragment of its pathway.

1. Murein D,D-endopeptidase (murein4px4px4p) (periplasm) (MDDEP4pp)
   H2O + Three disacharide linked murein units (tetrapeptide crosslinked tetrapeptide (A2pm->D-ala) & tetrapeptide corsslinked tetrapeptide (A2pm->D-ala)) (middle of chain) => Three disacharide linked murein units (tetrapeptide crosslinked tetrapeptide (A2pm->D-ala), one uncrosslinked tetrapaptide) (middle of chain)  (periplasm)

2. Murein lytic transglycosylase (murein4px4p4p) (periplasm) (MLTGY4pp)
   Three disacharide linked murein units (tetrapeptide crosslinked tetrapeptide (A2pm->D-ala), one uncrosslinked tetrapaptide) (middle of chain) => N-Acetyl-D-glucosamine(anhydrous)N-Acetylmuramyl-tetrapeptide + Two disacharide linked murein units, tetrapeptide corsslinked tetrapeptide (A2pm->D-ala) (middle of chain)  (periplasm)
   Genes: NODE_1_length_2128098_cov_95_834538_720

3. N-Acetyl-D-glucosamine(anhydrous)N-Acetylmuramyl-tetrapeptide amidase (periplasm) (AGM4PApp)
   N-Acetyl-D-glucosamine(anhydrous)N-Acetylmuramyl-tetrapeptide + H2O => L-alanine-D-glutamate-meso-2,6-diaminoheptanedioate-D-alanine + N-Acetyl-D-glucosamine(anhydrous)N-Acetylmuramic acid  (periplasm)
   Genes: NODE_3_length_522466_cov_129_572600_282

4. Tetrapeptide (LalaDgluMdapDala) transport via ABC system (periplasm) (4PEPTabcpp)
   L-alanine-D-glutamate-meso-2,6-diaminoheptanedioate-D-alanine [periplasm] + ATP [cytosol] + H2O [cytosol] => L-alanine-D-glutamate-meso-2,6-diaminoheptanedioate-D-alanine [cytosol] + ADP [cytosol] + H+ [cytosol] + Phosphate [cytosol]
   Genes: NODE_1_length_2128098_cov_95_834538_243 or (NODE_1_length_2128098_cov_95_834538_243 and NODE_3_length_522466_cov_129_572600_64) or (NODE_1_length_2128098_cov_95_834538_243 and NODE_9_length_161662_cov_121_311879_15) or (NODE_1_length_2128098_cov_95_834538_243 and NODE_9_length_161662_cov_121_311879_14 and NODE_9_length_161662_cov_121_311879_15)

5. Tetrapeptide L,D-carboxypeptidase (4PCP)
   L-alanine-D-glutamate-meso-2,6-diaminoheptanedioate-D-alanine + H2O => L-alanine-D-glutamate-meso-2,6-diaminoheptanedioate + D-Alanine  (cytosol)
   Genes: NODE_1_length_2128098_cov_95_834538_420

6. L-alanyl-gamma-D-glutamyl-meso-diaminopimelate hydrolase (LADGMDH)
   L-alanine-D-glutamate-meso-2,6-diaminoheptanedioate + H2O => Meso-2,6-Diaminoheptanedioate + L-alanine-D-glutamate  (cytosol)

7. L-alanyl-gamma-glutamate epimerase (ALAGLUE), EC 5.1.1.20
   L-alanine-D-glutamate <=> L-alanine-L-glutamate  (cytosol)
   Genes: NODE_1_length_2128098_cov_95_834538_1848

8. L-alanyl-gamma-L-glutamate peptidase (LALGP), EC 3.4.13.18
   L-alanine-L-glutamate + H2O => L-Alanine + L-Glutamate  (cytosol)
   Genes: NODE_1_length_2128098_cov_95_834538_1448

9. GlcNAc-anhMurNAc tetrapeptide transport in via proton symport (periplasm) (AGM4Pt2pp)
   N-Acetyl-D-glucosamine(anhydrous)N-Acetylmuramyl-tetrapeptide [periplasm] + H+ [periplasm] => N-Acetyl-D-glucosamine(anhydrous)N-Acetylmuramyl-tetrapeptide [cytosol] + H+ [cytosol]

10. N-Acetyl-D-glucosamine(anhydrous)N-Acetylmuramyl-tetrapeptide amidase (AGM4PA)
   N-Acetyl-D-glucosamine(anhydrous)N-Acetylmuramyl-tetrapeptide + H2O => L-alanine-D-glutamate-meso-2,6-diaminoheptanedioate-D-alanine + N-Acetyl-D-glucosamine(anhydrous)N-Acetylmuramic acid  (cytosol)
   Genes: NODE_3_length_522466_cov_129_572600_282

11. N-Acetyl-D-glucosamine(anhydrous)N-Acetylmuramyl beta -1,4-N-acetylglucosaminidase (AGMH)
   N-Acetyl-D-glucosamine(anhydrous)N-Acetylmuramic acid + H2O => N-Acetyl-D-glucosamine + 1,6-anhydrous-N-Acetylmuramate  (cytosol)
   Genes: NODE_1_length_2128098_cov_95_834538_218

12. N-acetylglucosamine kinase (ACGAMK), EC 2.7.1.59
   N-Acetyl-D-glucosamine + ATP => N-Acetyl-D-glucosamine 6-phosphate + ADP + H+  (cytosol)

13. 1,6-anhydrous-N-Acetylmuramate kinase (ANHMK)
   1,6-anhydrous-N-Acetylmuramate + ATP + H2O => N-acetylmuramate 6-phosphate + ADP + H+  (cytosol)
   Genes: NODE_1_length_2128098_cov_95_834538_1425

14. N-Acetyl-D-glucosamine(anhydrous)N-Acetylmuramyl-tetrapeptide L,D-carboxypeptidase (AGM4PCP)
   N-Acetyl-D-glucosamine(anhydrous)N-Acetylmuramyl-tetrapeptide + H2O => D-Alanine + N-Acetyl-D-glucosamine(anhydrous)N-Acetylmuramyl-tripeptide  (cytosol)
   Genes: NODE_1_length_2128098_cov_95_834538_420

15. N-Acetyl-D-glucosamine(anhydrous)N-Acetylmuramyl-tripeptide amidase (AGM3PA)
   N-Acetyl-D-glucosamine(anhydrous)N-Acetylmuramyl-tripeptide + H2O => L-alanine-D-glutamate-meso-2,6-diaminoheptanedioate + N-Acetyl-D-glucosamine(anhydrous)N-Acetylmuramic acid  (cytosol)
   Genes: NODE_3_length_522466_cov_129_572600_282

16. N-Acetyl-D-glucosamine(anhydrous)N-Acetylmuramyl-tripeptide beta -1,4-N-acetylglucosaminidase (AGM3PH)
   N-Acetyl-D-glucosamine(anhydrous)N-Acetylmuramyl-tripeptide + H2O => N-Acetyl-D-glucosamine + 1,6-anhydrous-N-Acetylmuramyl-tripeptide  (cytosol)
   Genes: NODE_1_length_2128098_cov_95_834538_218

17. Anhydrous-N-Acetylmuramyl-tripeptide amidase (AM3PA)
   1,6-anhydrous-N-Acetylmuramyl-tripeptide + H2O => L-alanine-D-glutamate-meso-2,6-diaminoheptanedioate + 1,6-anhydrous-N-Acetylmuramate  (cytosol)
   Genes: NODE_3_length_522466_cov_129_572600_282

18. N-Acetyl-D-glucosamine(anhydrous)N-Acetylmuramyl-tetrapeptide beta -1,4-N-acetylglucosaminidase (AGM4PH)
   N-Acetyl-D-glucosamine(anhydrous)N-Acetylmuramyl-tetrapeptide + H2O => N-Acetyl-D-glucosamine + 1,6-anhydrous-N-Acetylmuramyl-tetrapeptide  (cytosol)
   Genes: NODE_1_length_2128098_cov_95_834538_218

19. Anhydrous-N-Acetylmuramyl-tetrapeptide amidase (AM4PA)
   1,6-anhydrous-N-Acetylmuramyl-tetrapeptide + H2O => L-alanine-D-glutamate-meso-2,6-diaminoheptanedioate-D-alanine + 1,6-anhydrous-N-Acetylmuramate  (cytosol)
   Genes: NODE_3_length_522466_cov_129_572600_282

20. Anhydrous-N-Acetylmuramyl-tetrapeptide L,D-carboxypeptidase (AM4PCP)
   1,6-anhydrous-N-Acetylmuramyl-tetrapeptide + H2O => D-Alanine + 1,6-anhydrous-N-Acetylmuramyl-tripeptide  (cytosol)
   Genes: NODE_1_length_2128098_cov_95_834538_420

21. Murein D,D-endopeptidase (murein4px4p) (periplasm) (MDDEP1pp)
   H2O + Two disacharide linked murein units, tetrapeptide corsslinked tetrapeptide (A2pm->D-ala) (middle of chain) => Two linked disacharide tetrapeptide murein units (uncrosslinked, middle of chain)  (periplasm)

22. Murein lytic transglycosylase (murein4p4p) (periplasm) (MLTGY1pp)
   Two linked disacharide tetrapeptide murein units (uncrosslinked, middle of chain) => 2 N-Acetyl-D-glucosamine(anhydrous)N-Acetylmuramyl-tetrapeptide  (periplasm)
   Genes: NODE_1_length_2128098_cov_95_834538_720

23. Murein L,D-endopeptidase (murein5px3p) (periplasm) (MLDEP2pp)
   H2O + Two disacharide linked murein units, pentapeptide corsslinked tripeptide (A2pm->A2pm) (middle of chain) => Two linked disacharide pentapeptide and tripeptide murein units (uncrosslinked, middle of chain)  (periplasm)
   Genes: NODE_1_length_2128098_cov_95_834538_485 or NODE_1_length_2128098_cov_95_834538_532 or NODE_2_length_1020987_cov_112_926153_431

24. Murein lytic transglycosylase (murein4p3p) (periplasm) (MLTGY2pp)
   Two linked disacharide tetrapeptide and tripeptide murein units (uncrosslinked, middle of chain) => N-Acetyl-D-glucosamine(anhydrous)N-Acetylmuramyl-tripeptide + N-Acetyl-D-glucosamine(anhydrous)N-Acetylmuramyl-tetrapeptide  (periplasm)
   Genes: NODE_1_length_2128098_cov_95_834538_720

25. N-Acetyl-D-glucosamine(anhydrous)N-Acetylmuramyl-tripeptide amidase (periplasm) (AGM3PApp)
   N-Acetyl-D-glucosamine(anhydrous)N-Acetylmuramyl-tripeptide + H2O => L-alanine-D-glutamate-meso-2,6-diaminoheptanedioate + N-Acetyl-D-glucosamine(anhydrous)N-Acetylmuramic acid  (periplasm)
   Genes: NODE_3_length_522466_cov_129_572600_282

26. Tripeptide (LalaDgluMdap) transport via ABC system (periplasm) (3PEPTabcpp)
   L-alanine-D-glutamate-meso-2,6-diaminoheptanedioate [periplasm] + ATP [cytosol] + H2O [cytosol] => L-alanine-D-glutamate-meso-2,6-diaminoheptanedioate [cytosol] + ADP [cytosol] + H+ [cytosol] + Phosphate [cytosol]
   Genes: NODE_1_length_2128098_cov_95_834538_243 or (NODE_1_length_2128098_cov_95_834538_243 and NODE_3_length_522466_cov_129_572600_64) or (NODE_1_length_2128098_cov_95_834538_243 and NODE_9_length_161662_cov_121_311879_15) or (NODE_1_length_2128098_cov_95_834538_243 and NODE_9_length_161662_cov_121_311879_14 and NODE_9_length_161662_cov_121_311879_15)

27. Murein lytic transglycosylase (murein3p3p) (periplasm) (MLTGY3pp)
   Two linked disacharide tripeptide murein units (uncrosslinked, middle of chain) => 2 N-Acetyl-D-glucosamine(anhydrous)N-Acetylmuramyl-tripeptide  (periplasm)
   Genes: NODE_1_length_2128098_cov_95_834538_720

Genes: NODE_1_length_2128098_cov_95_834538_243, NODE_3_length_522466_cov_129_572600_64, NODE_9_length_161662_cov_121_311879_15, NODE_9_length_161662_cov_121_311879_14, NODE_1_length_2128098_cov_95_834538_420, NODE_3_length_522466_cov_129_572600_282, NODE_1_length_2128098_cov_95_834538_218, NODE_1_length_2128098_cov_95_834538_1848, NODE_1_length_2128098_cov_95_834538_1425, NODE_1_length_2128098_cov_95_834538_1448, NODE_1_length_2128098_cov_95_834538_485, NODE_1_length_2128098_cov_95_834538_532, NODE_2_length_1020987_cov_112_926153_431, NODE_1_length_2128098_cov_95_834538_720